Cardiolipin Biosynthesis CL(18:1(9Z)/18:3(9Z,12Z,15Z)/20:1(13Z)/22:1(13Z)) (SMP0081698, PW082714)

Organism: Arabidopsis thaliana
Category: Metabolic

Summary:
Cardiolipin (CL) is an important component of the inner mitochondrial membrane, and it is essential for the optimal function of numerous enzymes that are involved in mitochondrial energy metabolism (Wikipedia). Cardiolipin biosynthesis occurs mainly in the mitochondria. All membrane-localized enzymes are coloured dark green in the image. First, dihydroxyacetone phosphate (or glycerone phosphate) from glycolysis is used by the chloroplastic enzyme glycerol-3-phosphate dehydrogenase [NAD(+)] to synthesize sn-glycerol 3-phosphate. Second, the mitochondrial enzyme glycerol-3-phosphate acyltransferase esterifies an acyl-group to the sn-1 position of sn-glycerol 3-phosphate to form 1-acyl-sn-glycerol 3-phosphate (lysophosphatidic acid or LPA). Third, the enzyme 1-acyl-sn-glycerol-3-phosphate acyltransferase converts LPA into phosphatidic acid (PA or 1,2-diacyl-sn-glycerol 3-phosphate) by esterifying an acyl-group to the sn-2 position of the glycerol backbone. PA is then transferred to the inner mitochondrial membrane to continue cardiolipin synthesis. Fourth, magnesium-dependent phosphatidate cytidylyltransferase catalyzes the conversion of PA into CDP-diacylglycerol. Fifth, CDP-diacylglycerol--glycerol-3-phosphate 3-phosphatidyltransferase synthesizes phosphatidylglycerophosphate (PGP). Sixth, phosphatidylglycerophosphatase and protein-tyrosine phosphatase dephosphorylates PGP to form phosphatidylglycerol (PG). Last, cardiolipin synthase catalyzes the synthesis of cardiolipin by transferring a phosphatidyl group from a second CDP-diacylglycerol to PG. It requires a divalent metal cation cofactor.

Reactions and transport:
1. NADH + Dihydroxyacetone phosphate + Hydrogen Ion => NAD + Glycerol 3-phosphate; catalysed by Glycerol-3-phosphate dehydrogenase [NAD(+)], chloroplastic (DHAPRD)
2. Oleoyl-CoA + Glycerol 3-phosphate => Coenzyme A + LPA(18:1(9Z)/0:0); catalysed by glycerol-3-phosphate acyltransferase 1 (GPAT1)
3. LPA(18:1(9Z)/0:0) + alpha-Linolenoyl-CoA => Coenzyme A + PA(18:1(9Z)/18:3(9Z,12Z,15Z)); catalysed by 1-acyl-sn-glycerol-3-phosphate acyltransferase 3 (LPAT3)
4. Transport: PA(18:1(9Z)/18:3(9Z,12Z,15Z)) [Mitochondrial Outer Membrane] => PA(18:1(9Z)/18:3(9Z,12Z,15Z)) [Mitochondrial Inner Membrane]
5. Cytidine triphosphate + PA(18:1(9Z)/18:3(9Z,12Z,15Z)) => CDP-DG(18:1(9Z)/18:3(9Z,12Z,15Z)) + Pyrophosphate; catalysed by Phosphatidate cytidylyltransferase 1 (CDS1); EC 2.7.7.41
6. CDP-DG(18:1(9Z)/18:3(9Z,12Z,15Z)) + Glycerol 3-phosphate => Cytidine monophosphate + PGP(18:1(9Z)/18:3(9Z,12Z,15Z)); catalysed by CDP-diacylglycerol--glycerol-3-phosphate 3-phosphatidyltransferase 1, chloroplastic (PGP1); EC 2.7.8.5
7. Water + PGP(18:1(9Z)/18:3(9Z,12Z,15Z)) => PG(18:1(9Z)/18:3(9Z,12Z,15Z)) + Phosphate; catalysed by Putative dual specificity protein phosphatase DSP8 (AT2G35680)
8. PG(18:1(9Z)/18:3(9Z,12Z,15Z)) + CDP-DG(20:1(13Z)/22:1(13Z)) => Cytidine monophosphate + CL(18:1(9Z)/18:3(9Z,12Z,15Z)/20:1(13Z)/22:1(13Z)); catalysed by Cardiolipin synthase (CMP-forming), mitochondrial (CLS)

Linked pathways:
Glycolysis via Dihydroxyacetone phosphate

Proteins:
Cardiolipin synthase (CMP-forming), mitochondrial (CLS, Q93YW7); Phosphatidate cytidylyltransferase 1 (CDS1, O04928); 1-acyl-sn-glycerol-3-phosphate acyltransferase 3 (LPAT3, Q9SYC8); Putative dual specificity protein phosphatase DSP8 (AT2G35680, Q9ZQP1); glycerol-3-phosphate acyltransferase 1 (GPAT1, Q9SHJ5); CDP-diacylglycerol--glycerol-3-phosphate 3-phosphatidyltransferase 1, chloroplastic (PGP1, O80952); Glycerol-3-phosphate dehydrogenase [NAD(+)] 1, chloroplastic (DHAPRD, Q9SCX9)

Metabolites:
CDP-DG(18:1(9Z)/18:3(9Z,12Z,15Z)); CDP-DG(20:1(13Z)/22:1(13Z)); CL(18:1(9Z)/18:3(9Z,12Z,15Z)/20:1(13Z)/22:1(13Z)); Coenzyme A; Cytidine monophosphate; Cytidine triphosphate; Dihydroxyacetone phosphate; Glycerol 3-phosphate; Hydrogen Ion; LPA(18:1(9Z)/0:0); NAD; NADH; Oleoyl-CoA; PA(18:1(9Z)/18:3(9Z,12Z,15Z)); PG(18:1(9Z)/18:3(9Z,12Z,15Z)); PGP(18:1(9Z)/18:3(9Z,12Z,15Z)); Phosphate; Pyrophosphate; Water; alpha-Linolenoyl-CoA